One subsystem of AGORA2 Providencia rettgeri DSM 1131, a genome-scale metabolic model of Providencia rettgeri DSM 1131, version 2.01: 6 reactions and 5 genes.
Reactions are grouped by the subsystem they have in other AGORA2 strains.

- Acetyl-CoA + L-glutamate → N-acetyl-L-glutamate(2-) + CoA + H+ in the cytoplasm. N-acetylglutamate synthase (EC 2.3.1.1), encoded by 521000.6.3688_1.peg.
- N(2)-acetyl-L-ornithine + H2O ⇌ Acetate + Ornithine in the cytoplasm. Acetylornithine deacetylase, reversible (EC 3.5.1.14, 3.5.1.16), encoded by 521000.6.1253_8.peg.
- Carbamoyl phosphate + Ornithine ⇌ L-citrulline + H+ + phosphate in the cytoplasm. ornithine carbamoyltransferase (EC 2.1.3.3), encoded by 521000.6.115_21.peg.
- H+ + Ornithine → CO2 + Putrescine in the cytoplasm. Ornithine Decarboxylase (EC 4.1.1.17), encoded by 521000.6.peg.2641.
- 2-acetamido-5-oxopentanoate + NADP+ + phosphate ⇌ N-acetyl-L-gamma-glutamyl phosphate(3-) + H+ + NADPH in the cytoplasm. N-acetyl-g-glutamyl-phosphate reductase (EC 1.2.1.38), encoded by 521000.6.1724_5.peg.
- L-Glutamate 5-semialdehyde → 1-Pyrroline-5-carboxylate + H2O + H+ in the cytoplasm. L-Glutamate 5-Semialdehyde Dehydratase (Spontaneous), no gene assigned.

Genes: 521000.6.3688_1.peg, 521000.6.1253_8.peg, 521000.6.1724_5.peg, 521000.6.115_21.peg, 521000.6.peg.2641

Subsystem: Urea cycle